blankName (saracardoso/Metabolic_Models): Phenylalanine, tyrosine and tryptophan biosynthesis
Organism: Homo sapiens
106 reactions and 109 genes.

- O2 + phenylalanine + tetrahydrobiopterin -> dihydrobiopterin + H2O + tyrosine in the cytosol. MAR03940 (EC 1.14.16.1), encoded by PAH. PMID 3298976, 4074362. KEGG R01795; MetaNetX MNXR102632, MNXR107174. Closed in the default model.
- O2 + tetrahydrobiopterin + tyrosine -> dihydrobiopterin + H2O + L-dopa in the cytosol. MAR06728 (EC 1.14.16.2), encoded by TH. KEGG R01815; MetaNetX MNXR107188. Closed in the default model.
- L-dopa + SAM -> 3-O-methyldopa + H+ + SAH in the cytosol. MAR06730 (EC 2.1.1.6), encoded by COMT or LRRC51 or TOMT. PMID 12075857. MetaNetX MNXR103612.
- H+ + L-dopa -> CO2 + dopamine in the cytosol. MAR06731 (EC 4.1.1.28), encoded by DDC. Rhea 12273, 12272; KEGG R02080; MetaNetX MNXR107302.
- H2O + salsolinol <-> acetaldehyde + dopamine in the cytosol. MAR06734, no gene assigned. PMID 8891913, 10556560, 8891913, 10556560, 8891913, 10556560. MetaNetX MNXR103573.
- 3-methoxytyramine + acetaldehyde -> H2O + N-methylsalsolinol in the cytosol. MAR06765, no gene assigned. PMID 8891913, 10556560, 8891913, 8891913, 10556560, 10556560. MetaNetX MNXR103579. Closed in the default model.
- ascorbate + dopamine + O2 -> dehydroascorbic acid + H2O + noradrenaline in the cytosol. MAR06741 (EC 1.14.17.1), encoded by DBH. KEGG R02535; MetaNetX MNXR97750.
- noradrenaline + SAM -> adrenaline + H+ + SAH in the cytosol. MAR06743 (EC 2.1.1.28), encoded by PNMT. KEGG R02533; MetaNetX MNXR107565.
- adrenaline + H2O + O2 -> 3,4-dihydroxymandelaldehyde + H2O2 + methylamine in the cytosol. MAR06745 (EC 1.4.3.4), encoded by MAOB or MAOA. KEGG R02919; MetaNetX MNXR107825.
- 3,4-dihydroxymandelaldehyde + H2O + NAD+ -> 3,4-dihydroxymandelate + 2 H+ + NADH in the cytosol. MAR06753 (EC 1.2.1.5), encoded by ALDH3B1 or ALDH3A1 or ALDH3B2 or ALDH1A3. PMID 10424772, 11958479, 3466164. KEGG R04882; MetaNetX MNXR109188, MNXR94840. Closed in the default model.
- 3,4-dihydroxymandelate + SAM -> H+ + SAH + vanillylmandelate in the cytosol. MAR06755 (EC 2.1.1.6), encoded by COMT or LRRC51 or TOMT. KEGG R04887; MetaNetX MNXR109193. Closed in the default model.
- 3,4-dihydroxymandelaldehyde + H2O + NADP+ -> 3,4-dihydroxymandelate + 2 H+ + NADPH in the cytosol. MAR06754 (EC 1.2.1.5), encoded by ALDH3B1 or ALDH3A1 or ALDH3B2 or ALDH1A3. PMID 11790142, 12604221. KEGG R04883; MetaNetX MNXR109189, MNXR94841.
- 3,4-dihydroxymandelaldehyde + H+ + NADH <-> 3,4-dihydroxyphenylethyleneglycol + NAD+ in the cytosol. MAR06756 (EC 1.1.1.1), encoded by ADHFE1 or ADH6 or ADH1A or ADH7 or ADH1B or ADH5 or ADH4 or ADH1C. Rhea 31150, 31147; KEGG R04880; MetaNetX MNXR94833.
- adrenaline + SAM -> H+ + L-metanephrine + SAH in the cytosol. MAR06746 (EC 2.1.1.6), encoded by COMT or LRRC51 or TOMT. KEGG R02920; MetaNetX MNXR107826.
- H2O + L-metanephrine + O2 -> 3-methoxy-4-hydroxyphenylglycolaldehyde + H2O2 + methylamine in the cytosol. MAR06747 (EC 1.4.3.4), encoded by MAOB or MAOA. KEGG R04894; MetaNetX MNXR109199. Closed in the default model.
- 3-methoxy-4-hydroxyphenylglycolaldehyde + H2O + NAD+ -> 2 H+ + NADH + vanillylmandelate in the cytosol. MAR06748 (EC 1.2.1.5), encoded by ALDH3B1 or ALDH3A1 or ALDH3B2 or ALDH1A3. PMID 17379813, 18621017. KEGG R04891; MetaNetX MNXR109196, MNXR94928. Closed in the default model.
- 3-methoxy-4-hydroxyphenylglycolaldehyde + H2O + NADP+ -> 2 H+ + NADPH + vanillylmandelate in the cytosol. MAR06749 (EC 1.2.1.5), encoded by ALDH3B1 or ALDH3A1 or ALDH3B2 or ALDH1A3. PMID 17379813, 18621017. KEGG R04892; MetaNetX MNXR109197, MNXR94929.
- noradrenaline + SAM -> H+ + normetanephrine + SAH in the cytosol. MAR06750 (EC 2.1.1.6), encoded by COMT or LRRC51 or TOMT. KEGG R02534; MetaNetX MNXR104267.
- H2O + normetanephrine + O2 -> 3-methoxy-4-hydroxyphenylglycolaldehyde + H+ + H2O2 + NH3 in the cytosol. MAR06751 (EC 1.4.3.4), encoded by MAOB or MAOA. KEGG R04893; MetaNetX MNXR101405, MNXR109198.
- H2O + noradrenaline + O2 -> 3,4-dihydroxymandelaldehyde + H+ + H2O2 + NH3 in the cytosol. MAR06752 (EC 1.4.3.4), encoded by MAOB or MAOA. KEGG R02532; MetaNetX MNXR94988.
- dopamine + H2O + O2 -> 3,4-dihydroxyphenylacetaldehyde + H+ + H2O2 + NH3 in the cytosol. MAR06758 (EC 1.4.3.4, 1.4.3.6, 1.4.3.21, 1.4.3.22), encoded by AOC1 or MAOB or AOC3 or AOC2 or MAOA. KEGG R04300; MetaNetX MNXR94989.
- 3,4-dihydroxyphenylacetaldehyde + H2O + NAD+ -> 3,4-dihydroxyphenylacetate + 2 H+ + NADH in the cytosol. MAR06760 (EC 1.2.1.5), encoded by ALDH3B1 or ALDH3A1 or ALDH3B2 or ALDH1A3. KEGG R03300; MetaNetX MNXR94831.
- 3,4-dihydroxyphenylacetate + SAM -> H+ + homovanillate + SAH in the cytosol. MAR06762 (EC 2.1.1.6), encoded by COMT or LRRC51 or TOMT. KEGG R03304; MetaNetX MNXR108084.
- 3,4-dihydroxyphenylacetaldehyde + H2O + NADP+ -> 3,4-dihydroxyphenylacetate + 2 H+ + NADPH in the cytosol. MAR06761 (EC 1.2.1.5), encoded by ALDH3B1 or ALDH3A1 or ALDH3B2 or ALDH1A3. KEGG R03302; MetaNetX MNXR94839. Closed in the default model.
- dopamine + SAM -> 3-methoxytyramine + H+ + SAH in the cytosol. MAR06763 (EC 2.1.1.6), encoded by COMT or LRRC51 or TOMT. KEGG R04301; MetaNetX MNXR97752.
- 3-methoxytyramine + H2O + O2 -> 3-methoxy-4-hydroxyphenylacetaldehyde + H+ + H2O2 + NH3 in the cytosol. MAR06764 (EC 1.4.3.4), encoded by MAOB or MAOA. KEGG R04890; MetaNetX MNXR94931. Closed in the default model.
- 3-methoxy-4-hydroxyphenylacetaldehyde + H2O + NAD+ -> 2 H+ + homovanillate + NADH in the cytosol. MAR06766 (EC 1.2.1.5), encoded by ALDH3B1 or ALDH3A1 or ALDH3B2 or ALDH1A3. PMID 17379813, 18621017. KEGG R04888; MetaNetX MNXR109194, MNXR94912. Closed in the default model.
- 3-methoxy-4-hydroxyphenylacetaldehyde + H2O + NADP+ -> 2 H+ + homovanillate + NADPH in the cytosol. MAR06767 (EC 1.2.1.5), encoded by ALDH3B1 or ALDH3A1 or ALDH3B2 or ALDH1A3. PMID 1898068. KEGG R04889; MetaNetX MNXR105380, MNXR109195. Closed in the default model.
- dopamine + H2O2 -> dopamine-O-quinone + 2 H2O in the cytosol. MAR06808 (EC 1.11.1.7), encoded by PRDX6 or EPX or PXDN or PXDNL or LPO. PMID 9164836. MetaNetX MNXR103787. Closed in the default model.
- dopamine-O-quinone + H2O2 -> dopaminochrome + H+ + 2 H2O in the cytosol. MAR06813 (EC 1.11.1.7, 1.11.1.8, 1.11.2.2), encoded by MPO or TPO or PRDX6 or EPX or LPO. Closed in the default model.
- dopaminochrome + H+ + NADPH -> leukoaminochrome + NADP+ in the cytosol. MAR06817 (EC 1.6.5.5), encoded by CRYZ. PMID 9164836. MetaNetX MNXR103695. Closed in the default model.
- 2 H+ + O2 + tyrosine -> H2O + L-dopa in the cytosol. MAR06729 (EC 1.14.18.1), encoded by TYR. KEGG R00731; MetaNetX MNXR106657. Closed in the default model.
- AKG + tyrosine -> 4-hydroxyphenylpyruvate + glutamate in the cytosol. MAR06768 (EC 2.6.1.1, 2.6.1.5, 2.6.1.57), encoded by GOT1 or GOT2 or TAT. PMID 15865, 3207426, 4396841, 7719646, 7999802. KEGG R00734; MetaNetX MNXR105000.
- 4-hydroxyphenylpyruvate + O2 -> CO2 + homogentisate in the cytosol. MAR06772 (EC 1.13.11.27), encoded by HPD. PMID 2014797, 3037254, 4627454. Rhea 16190, 16189; KEGG R02521; MetaNetX MNXR94843. Closed in the default model.
- homogentisate + O2 -> 4-maleylacetoacetate + H+ in the cytosol. MAR06774 (EC 1.13.11.5), encoded by HGD. PMID 7705358, 9244427. Rhea 15450, 15449; KEGG R02519; MetaNetX MNXR100628.
- 4-maleylacetoacetate -> fumarylacetoacetate in the cytosol. MAR06776 (EC 5.2.1.2), encoded by GSTZ1. KEGG R03181; MetaNetX MNXR101325.
- fumarylacetoacetate + H2O -> acetoacetate + fumarate + H+ in the cytosol. MAR06778 (EC 3.7.1.2), encoded by FAH. PMID 8364576. Rhea 10245, 10244; KEGG R01364; MetaNetX MNXR99706.
- 4-hydroxyphenylpyruvate + H+ + NADH -> 4-hydroxyphenyllactate + NAD+ in the cytosol. MAR06782 (EC 1.1.1.222, 1.1.1.237), no gene assigned. KEGG R03336; MetaNetX MNXR94842. Closed in the default model.
- 4-hydroxyphenyllactate -> 4-coumarate + H2O in the cytosol. MAR06783, no gene assigned. KEGG R08766; MetaNetX MNXR104661.
- 4-coumarate + ATP + CoA -> 4-coumaroyl-CoA + AMP + PPi in the cytosol. MAR06784 (EC 6.2.1.12), no gene assigned. KEGG R01616; MetaNetX MNXR94998.
- 4-coumaroyl-CoA + CoA + H2O + NAD+ -> 4-hydroxybenzoyl-CoA + acetyl-CoA + H+ + NADH in the cytosol. MAR06785, no gene assigned. KEGG R08767; MetaNetX MNXR95010.
- 4-hydroxybenzoyl-CoA + H2O -> 4-hydroxybenzoate + CoA + H+ in the cytosol. MAR06786 (EC 3.1.2.23), no gene assigned. Rhea 11949, 11948; KEGG R01301; MetaNetX MNXR95011.
- 4-hydroxy-2-quinolinecarboxylic acid + glutamate + H2O <-> AKG + kynurenine in the cytosol. MAR04222 (EC 2.6.1.7), encoded by AADAT or KYAT3 or KYAT1. PMID 10756023, 10756023.
- 3-hydroxy-L-kynurenine + AKG -> 4-(2-amino-3-hydroxyphenyl)-2,4-dioxobutanoate + glutamate in the cytosol. MAR04244 (EC 2.6.1.7), encoded by AADAT or KYAT3 or KYAT1. PMID 1017797. KEGG R04171; MetaNetX MNXR108708, MNXR94895. Closed in the default model.
- 4-(2-amino-3-hydroxyphenyl)-2,4-dioxobutanoate -> H2O + xanthurenate in the cytosol. MAR04245, no gene assigned. PMID 18124509, 6027578. Rhea 65893, 65892; KEGG R03954; MetaNetX MNXR105360, MNXR108552. Closed in the default model.
- 3-hydroxy-L-kynurenine + AKG <-> glutamate + H2O + xanthurenate in the cytosol. MAR04246 (EC 2.6.1.7), encoded by AADAT or KYAT3 or KYAT1. PMID 10559215, 8908429.
- AKG + phenylalanine -> glutamate + phenylpyruvate in the cytosol. MAR06725 (EC 2.6.1.1, 2.6.1.5, 2.6.1.57), encoded by GOT1 or GOT2 or TAT. KEGG R00694; MetaNetX MNXR102631. Closed in the default model.
- O2 + phenylpyruvate -> 2-hydroxyphenylacetate + CO2 in the cytosol. MAR06726 (EC 1.13.11.27), encoded by HPD. KEGG R01372.
- 3-hydroxy-L-kynurenine + H2O + NADP+ <-> H+ + kynurenine + NADPH + O2 in the cytosol. MAR04220 (EC 1.14.13.9), encoded by KMO. Rhea 20548, 20545; KEGG R01960; MetaNetX MNXR100947.
- H2O + kynurenine -> alanine + anthranilate + H+ in the cytosol. MAR04224 (EC 3.7.1.3), encoded by KYNU. PMID 12850267, 2243296, 2732805, 377059, 501446, 6027578, 6466295. KEGG R00987; MetaNetX MNXR100946.
- 2 H+ + kynurenine + UDP-glucuronate -> 3-hydroxykynurenine-O-beta-D-glucoside + UDP in the cytosol. MAR06720, no gene assigned. Closed in the default model.
- 3-hydroxykynurenine-O-beta-D-glucoside + NADH -> 4-(2-amino-3-hydroxyphenyl)-4-oxobutanoic acid-O-glucoside + NAD+ + NH3 in the cytosol. MAR06721 (EC 3.5.4.-), no gene assigned. PMID 10409626. MetaNetX MNXR103675. Closed in the default model.
- H2O + O2 + tyrosine -> 4-hydroxyphenylpyruvate + H+ + H2O2 + NH3 in the cytosol. MAR06770 (EC 1.4.3.2), encoded by IL4I1. PMID 15865, 3207426, 4396841, 7719646, 7999802. KEGG R00729; MetaNetX MNXR104995. Closed in the default model.
- H+ + tyrosine -> CO2 + tyramine in the cytosol. MAR06787 (EC 4.1.1.28), encoded by DDC. KEGG R00736; MetaNetX MNXR104990.
- H2O + O2 + tyramine -> 4-hydroxyphenylacetaldehyde + H+ + H2O2 + NH3 in the cytosol. MAR06789 (EC 1.4.3.4, 1.4.3.21), encoded by AOC1 or MAOB or AOC3 or AOC2 or MAOA. KEGG R02382; MetaNetX MNXR104996.
- 4-hydroxyphenylacetaldehyde + H2O + NAD+ -> 4-hydroxyphenylacetate + 2 H+ + NADH in the cytosol. MAR06790 (EC 1.2.1.5), encoded by ALDH3B1 or ALDH3A1 or ALDH3B2 or ALDH1A3. KEGG R02695; MetaNetX MNXR95004. Closed in the default model.
- 4-hydroxyphenylacetaldehyde + H2O + NADP+ -> 4-hydroxyphenylacetate + 2 H+ + NADPH in the cytosol. MAR06791 (EC 1.2.1.5), encoded by ALDH3B1 or ALDH3A1 or ALDH3B2 or ALDH1A3. KEGG R02697; MetaNetX MNXR95016.
- O2 + tyrosine -> H2O + L-dopaquinone in the cytosol. MAR06874 (EC 1.14.18.1), encoded by TYR. KEGG R02078; MetaNetX MNXR107301. Closed in the default model.
- 2-carboxy-2,3-dihydro-5,6-dihydroxyindole + L-dopaquinone -> L-dopa + L-dopachrome in the cytosol. MAR06876, no gene assigned. PMID 11744399. KEGG R03672; MetaNetX MNXR108328. Closed in the default model.
- L-dopachrome -> 5,6-dihydroxyindole-2-carboxylate in the cytosol. MAR06888 (EC 5.3.3.12), encoded by DCT. Rhea 13042, 13041; KEGG R03673; MetaNetX MNXR108329. Closed in the default model.
- O2 + tryptophan -> L-formylkynurenine in the cytosol. MAR04214 (EC 1.13.11.11, 1.13.11.52), encoded by IDO1 or TDO2 or IDO2. PMID 10564724, 446865, 7514170. KEGG R00678; MetaNetX MNXR104944. Closed in the default model.
- H2O + L-formylkynurenine -> formate + H+ + kynurenine in the cytosol. MAR04216 (EC 3.5.1.49, 3.5.1.9), encoded by AFMID. KEGG R01958; MetaNetX MNXR99596. Closed in the default model.
- H2O + L-formylkynurenine -> alanine + formylanthranilate + H+ in the cytosol. MAR04218 (EC 3.7.1.3), encoded by KYNU. PMID 11354681, 162555, 17334708, 1772066. KEGG R03936; MetaNetX MNXR101060, MNXR108539. Closed in the default model.
- formylanthranilate + H2O -> anthranilate + formate + H+ in the cytosol. MAR04219 (EC 3.5.1.9), encoded by AFMID. PMID 4140137, 4190298. KEGG R00988; MetaNetX MNXR105316, MNXR106774. Closed in the default model.
- 3-hydroxy-L-kynurenine + H2O -> 3-hydroxyanthranilate + alanine in the cytosol. MAR04225 (EC 3.7.1.3), encoded by KYNU. KEGG R02668; MetaNetX MNXR100656.
- 2-amino-3-carboxymuconate semialdehyde + H+ -> 2-aminomuconate semialdehyde + CO2 in the cytosol. MAR04231 (EC 4.1.1.45), encoded by ACMSD. PMID 12140278. KEGG R04323; MetaNetX MNXR102410.
- 2-aminomuconate semialdehyde <-> H+ + H2O + picolinic acid in the cytosol. MAR04232, no gene assigned. PMID 9291104. MetaNetX MNXR103449.
- 2-aminomuconate semialdehyde + H2O + NAD+ -> 2-aminomuconate + 2 H+ + NADH in the cytosol. MAR04233 (EC 1.2.1.32), no gene assigned. KEGG R03889; MetaNetX MNXR95796. Closed in the default model.
- 2-aminomuconate + H2O + NADPH -> 2-oxoadipate + NADP+ + NH3 in the cytosol. MAR04235 (EC 1.5.1.-), no gene assigned. KEGG R01938; MetaNetX MNXR95807. Closed in the default model.
- glutaryl-CoA + H+ + ubiquinone -> CO2 + crotonyl-CoA + ubiquinol in the mitochondria. MAR04242 (EC 1.3.8.6), encoded by GCDH. PMID 3081514. KEGG R02487; MetaNetX MNXR100293.
- FAD + glutaryl-CoA + H+ -> CO2 + crotonyl-CoA + FADH2 in the mitochondria. MAR04243 (EC 1.3.8.6), encoded by GCDH. KEGG R02487.
- H+ + tryptophan -> CO2 + tryptamine in the cytosol. MAR06707 (EC 4.1.1.28), encoded by DDC. KEGG R00685; MetaNetX MNXR101250.
- H2O + O2 + tryptamine -> H+ + H2O2 + indole-3-acetaldehyde + NH3 in the cytosol. MAR06713 (EC 1.4.3.4, 1.4.3.22), encoded by AOC1 or MAOB or MAOA. KEGG R02173; MetaNetX MNXR104952.
- H2O + indole-3-acetaldehyde + NAD+ -> 2 H+ + indoleacetate + NADH in the cytosol. MAR06714 (EC 1.2.1.3), encoded by ALDH3A2 or ALDH2 or ALDH1B1 or ALDH9A1 or ALDH7A1. KEGG R02678; MetaNetX MNXR95744.
- 5-hydroxy-L-tryptophan + O2 -> 5-hydroxy-N-formylkynurenine in the cytosol. MAR06716 (EC 1.13.11.52), encoded by IDO1 or IDO2. KEGG R02702; MetaNetX MNXR107677. Closed in the default model.
- 5-hydroxy-N-formylkynurenine + H2O -> 5-hydroxykynurenine + formate + H+ in the cytosol. MAR06717 (EC 3.5.1.9), encoded by AFMID. KEGG R04911; MetaNetX MNXR109212. Closed in the default model.
- 5-hydroxykynurenine + H+ -> 5-hydroxykynurenamine + CO2 in the cytosol. MAR06718 (EC 4.1.1.28), encoded by DDC. KEGG R04909; MetaNetX MNXR109210. Closed in the default model.
- 5-hydroxykynurenamine + O2 -> 4,6-dihydroxyquinoline + H+ + H2O2 + NH3 in the cytosol. MAR06719 (EC 1.4.3.4), encoded by MAOB or MAOA. KEGG R04908; MetaNetX MNXR109209, MNXR95086. Closed in the default model.
- salsolinol + SAM -> H+ + N-methylsalsolinol + SAH in the cytosol. MAR06736 (EC 2.1.1.6), encoded by COMT or LRRC51 or TOMT. PMID 10556560, 8891913, 10556560, 8891913, 10556560, 8891913, 10556560, 8891913. MetaNetX MNXR103578. Closed in the default model.
- H2O + salsolinol-1-carboxylate -> dopamine + pyruvate in the cytosol. MAR06738, no gene assigned. PMID 10556560, 10556560, 8891914, 8891914, 8891914, 10556560. MetaNetX MNXR103574. Closed in the default model.
- salsolinol-1-carboxylate -> 1,2-dehydrosalsolinol + CO2 + 2 H+ in the cytosol. MAR06740 (EC 4.1.1.28), encoded by DDC. PMID 10556560, 8891913, 10556560, 8891913, 10556560, 8891913, 10556560, 8891913. MetaNetX MNXR103576. Closed in the default model.
- 4,6,7-trihydroxy-1,2,3,4-tetrahydroisoquinoline + H2O -> formaldehyde + noradrenaline in the cytosol. MAR06742, no gene assigned. PMID 8891913. MetaNetX MNXR103619. Closed in the default model.
- 6,7-dihydroxy-1,2,3,4-tetrahydroisoquinoline + H2O -> dopamine + formaldehyde in the cytosol. MAR06807, no gene assigned. PMID 8891913. MetaNetX MNXR103617. Closed in the default model.
- 5-S-glutathionyl-dopamine -> dopamine-O-quinone + GSH in the cytosol. MAR06811 (EC 2.5.1.18), encoded by MGST1 or GSTO2 or GSTP1 or MGST2 or GSTT2 or GSTZ1 or GSTT2B or GSTM1 or GSTM5 or GSTM3 or MGST3 or GSTO1 or HPGDS or GSTM4 or GSTA4 or GSTA3 or GSTA5 or GSTK1 or GSTM2 or GSTA1 or GSTA2. PMID 9164836, 10903891. MetaNetX MNXR103648. Closed in the default model.
- 3,5-diiodo-L-thyronine + NADPH -> 3-monoiodo-L-thyronine + iodide + NADP+ in the endoplasmic reticulum. MAR06849 (EC 1.97.1.10), encoded by DIO2 or DIO1. Closed in the default model.
- 3,5-diiodo-L-thyronine + iodide + NADP+ -> NADPH + triiodothyronine in the endoplasmic reticulum. MAR06841 (EC 1.97.1.10), encoded by DIO2 or DIO1. Closed in the default model.
- 2-carboxy-2,3-dihydro-5,6-dihydroxyindole + H+ -> L-dopaquinone in the cytosol. MAR06875, no gene assigned. PMID 11744399. KEGG R02962; MetaNetX MNXR107855. Closed in the default model.
- 5-S-cysteinyldopa -> cysteine + L-dopaquinone in the cytosol. MAR06877, no gene assigned. PMID 8931873, 8819121, 8819121, 8931873, 8819121, 8931873. KEGG R08848; MetaNetX MNXR112341. Closed in the default model.
- 5-S-glutathionyl-L-dopa -> GSH + L-dopaquinone in the cytosol. MAR06883 (EC 2.5.1.18), encoded by MGST1 or GSTO2 or GSTP1 or MGST2 or GSTT2 or GSTZ1 or GSTT2B or GSTM1 or GSTM5 or GSTM3 or MGST3 or GSTO1 or HPGDS or GSTM4 or GSTA4 or GSTA3 or GSTA5 or GSTK1 or GSTM2 or GSTA1 or GSTA2. PMID 10903891, 10903891, 10903891, 10903891. MetaNetX MNXR103572. Closed in the default model.
- O2 + phenylalanine -> 2-phenylacetamide + CO2 + H2O in the cytosol. MAR07628 (EC 1.11.1.7), encoded by PRDX6 or EPX or PXDN or PXDNL or LPO. KEGG R00690; MetaNetX MNXR106645.
- 2-phenylacetamide + H2O -> H+ + NH3 + phenylacetate in the cytosol. MAR07756 (EC 3.5.1.4), encoded by FAAH2. KEGG R02540; MetaNetX MNXR95813.
- ATP + CoA + phenylacetate -> AMP + phenylacetyl-CoA + PPi in the cytosol. MAR08794, no gene assigned. KEGG R02539; MetaNetX MNXR102315.
- glutamine + phenylacetyl-CoA -> CoA + phenylacetylglutamine in the cytosol. MAR08795, no gene assigned. KEGG R02576; MetaNetX MNXR102611.
- glycine + phenylacetyl-CoA -> CoA + H+ + phenylacetylglycine in the cytosol. MAR08796 (EC 2.3.1.13), encoded by GLYAT. Rhea 27851, 27850; KEGG R05841; MetaNetX MNXR102612. Closed in the default model.
- O2 + phenylalanine + tetrahydrobiopterin -> 4alpha-hydroxytetrahydrobiopterin + tyrosine in the cytosol. MAR08539 (EC 1.14.16.1), encoded by PAH. KEGG R07211; MetaNetX MNXR102633. Closed in the default model.
- 3,3-diiodo-L-thyronine + iodide + NADP+ <-> NADPH + triiodothyronine in the cytosol. MAR06826 (EC 1.97.1.10, 1.97.1.11), encoded by DIO3 or DIO2 or DIO1.
- iodide + NADP+ + triiodothyronine <-> NADPH + thyroxine in the cytosol. MAR06854 (EC 1.97.1.10), encoded by DIO2 or DIO1. KEGG R03734; MetaNetX MNXR108382.
- 3,3-diiodo-L-thyronine + PAPS -> 3,3-diiodo-L-thyronine-4-O-sulfate + H+ + PAP in the cytosol. MAR06829 (EC 2.8.2.-), encoded by NDST1 or UST or CHST10 or CHST8 or SULT4A1 or CHST5 or HS6ST1 or NDST4 or CHST4 or CHST7 or HS2ST1 or CHST9 or GAL3ST2 or NDST3 or NDST2 or HS6ST2 or SULT1B1 or CHST2 or GAL3ST3 or CHST6 or HS6ST3 or GAL3ST4 or SULT1C4 or SULT1C2. PMID 10199779, 9463486, 8767510, 11397879, 12039030. MetaNetX MNXR103478. Closed in the default model.
- 3,3-diiodo-L-thyronine-4-O-sulfate + H2O -> 3,3-diiodo-L-thyronine + H+ + sulfate in the cytosol. MAR06831 (EC 3.1.6.2), encoded by STS. PMID 8767510, 2765556, 7263841, 11861502, 3988241. MetaNetX MNXR103477. Closed in the default model.
- 3,3-diiodo-L-thyronine + iodide + NADP+ <-> NADPH + reverse triiodthyronine in the cytosol. MAR06834 (EC 1.97.1.10), encoded by DIO2 or DIO1.
- PAPS + reverse triiodthyronine -> 3,5,3-triiodothyronine-4-sulfate + H+ + PAP in the cytosol. MAR06838 (EC 2.8.2.-), encoded by SULT1B1 or SULT1C2. PMID 10199779, 9463486, 8767510, 11397879, 12039030. MetaNetX MNXR103478. Closed in the default model.
- 3,5,3-triiodothyronine-4-sulfate + H2O -> H+ + reverse triiodthyronine + sulfate in the cytosol. MAR06839 (EC 3.1.6.2), encoded by STS. PMID 3988241, 8767510, 2765556, 7263841, 11861502. Closed in the default model.
- 3,5-diiodo-L-thyronine + PAPS -> 3,5-diiodo-L-thyronine-4-O-sulfate + H+ + PAP in the cytosol. MAR06844 (EC 2.8.2.-), encoded by SULT1B1 or SULT1C2. PMID 10199779, 9463486, 8767510, 11397879, 12039030. MetaNetX MNXR103478. Closed in the default model.
- 3,5-diiodo-L-thyronine-4-O-sulfate + H2O -> 3,5-diiodo-L-thyronine + H+ + sulfate in the cytosol. MAR06845 (EC 3.1.6.2), encoded by STS. PMID 3988241, 8767510, 2765556, 7263841, 11861502. Closed in the default model.
- 3-monoiodo-L-thyronine + PAPS -> 3-monoiodo-L-thyronine-4-O-sulfate + H+ + PAP in the cytosol. MAR06850 (EC 2.8.2.-), encoded by SULT1B1 or SULT1C2. PMID 10199779, 9463486, 8767510, 11397879, 12039030. MetaNetX MNXR103478. Closed in the default model.
- 3-monoiodo-L-thyronine-4-O-sulfate + H2O -> 3-monoiodo-L-thyronine + H+ + sulfate in the cytosol. MAR06851 (EC 3.1.6.2), encoded by STS. PMID 3988241, 8767510, 2765556, 7263841, 11861502. MetaNetX MNXR103480. Closed in the default model.